# Cardiolipin Biosynthesis CL(14:0/a-15:0/a-15:0/24:0) (SMP0662204)

Organism: Rattus norvegicus
Category: Metabolite Pathway / Metabolic
Propagated by homology from SMP0221688

## Summary
Cardiolipin (CL) is an important component of the inner mitochondrial membrane where it constitutes about 20% of the total lipid composition. It is essential for the optimal function of numerous enzymes that are involved in mitochondrial energy metabolism (Wikipedia). Cardiolipin biosynthesis occurs mainly in the mitochondria, but there also exists an alternative synthesis route for CDP-diacylglycerol that takes place in the endoplasmic reticulum. This second route may supplement this pathway. All membrane-localized enzymes are coloured dark green in the image. First, dihydroxyacetone phosphate (or glycerone phosphate) from glycolysis is used by the cytosolic enzyme glycerol-3-phosphate dehydrogenase [NAD(+)] to synthesize sn-glycerol 3-phosphate. Second, the mitochondrial outer membrane enzyme glycerol-3-phosphate acyltransferase esterifies an acyl-group to the sn-1 position of sn-glycerol 3-phosphate to form 1-acyl-sn-glycerol 3-phosphate (lysophosphatidic acid or LPA). Third, the enzyme 1-acyl-sn-glycerol-3-phosphate acyltransferase converts LPA into phosphatidic acid (PA or 1,2-diacyl-sn-glycerol 3-phosphate) by esterifying an acyl-group to the sn-2 position of the glycerol backbone. PA is then transferred to the inner mitochondrial membrane to continue cardiolipin synthesis. Fourth, magnesium-dependent phosphatidate cytidylyltransferase catalyzes the conversion of PA into CDP-diacylglycerol. Fifth, CDP-diacylglycerol--glycerol-3-phosphate 3-phosphatidyltransferase synthesizes phosphatidylglycerophosphate (PGP). Sixth, phosphatidylglycerophosphatase and protein-tyrosine phosphatase dephosphorylates PGP to form phosphatidylglycerol (PG). Last, cardiolipin synthase catalyzes the synthesis of cardiolipin by transferring a phosphatidyl group from a second CDP-diacylglycerol to PG. It requires a divalent metal cation cofactor.

## References
PMID 15057822, PMID 22673903, PMID 15489334, PMID 15632090